# Cardiolipin Biosynthesis CL(14:0/14:0/15:0/i-17:0) (SMP0273223)

Organism: Mus musculus
Category: Metabolite Pathway / Metabolic

## Description
Cardiolipin (CL) is an important component of the inner mitochondrial membrane where it constitutes about 20% of the total lipid composition. It is essential for the optimal function of numerous enzymes that are involved in mitochondrial energy metabolism (Wikipedia). Cardiolipin biosynthesis occurs mainly in the mitochondria, but there also exists an alternative synthesis route for CDP-diacylglycerol that takes place in the endoplasmic reticulum. This second route may supplement this pathway. All membrane-localized enzymes are coloured dark green in the image. First, dihydroxyacetone phosphate (or glycerone phosphate) from glycolysis is used by the cytosolic enzyme glycerol-3-phosphate dehydrogenase [NAD(+)] to synthesize sn-glycerol 3-phosphate. Second, the mitochondrial outer membrane enzyme glycerol-3-phosphate acyltransferase esterifies an acyl-group to the sn-1 position of sn-glycerol 3-phosphate to form 1-acyl-sn-glycerol 3-phosphate (lysophosphatidic acid or LPA). Third, the enzyme 1-acyl-sn-glycerol-3-phosphate acyltransferase converts LPA into phosphatidic acid (PA or 1,2-diacyl-sn-glycerol 3-phosphate) by esterifying an acyl-group to the sn-2 position of the glycerol backbone. PA is then transferred to the inner mitochondrial membrane to continue cardiolipin synthesis. Fourth, magnesium-dependent phosphatidate cytidylyltransferase catalyzes the conversion of PA into CDP-diacylglycerol. Fifth, CDP-diacylglycerol--glycerol-3-phosphate 3-phosphatidyltransferase synthesizes phosphatidylglycerophosphate (PGP). Sixth, phosphatidylglycerophosphatase and protein-tyrosine phosphatase dephosphorylates PGP to form phosphatidylglycerol (PG). Last, cardiolipin synthase catalyzes the synthesis of cardiolipin by transferring a phosphatidyl group from a second CDP-diacylglycerol to PG. It requires a divalent metal cation cofactor.

## References
PMID 3027100, PMID 3755721, PMID 3015943, PMID 1721057, PMID 16682971, PMID 16141072